KBase model GCF_000255535.1: Methane metabolism
Organism: Rahnella aquatilis HX2
3 reactions and 6 genes.
The model file names no subsystems; reactions are grouped by the subsystem or pathway that their identifiers have in BiGG, VMH, KEGG or MetaCyc, so a group may be only a fragment of its pathway.

reaction | equation | compartment | EC | gene rule | PMID
rxn00545_c0: ATP:D-fructose-6-phosphate 1-phosphotransferase | ATP + D-fructose-6-phosphate <=> ADP + H+ + D-fructose-1,6-bisphosphate | cytosol | 2.7.1.11 | Q7S_RS03645 or Q7S_RS21890 | -
rxn00549_c0: D-Fructose-1,6-bisphosphate 1-phosphohydrolase | H2O + D-fructose-1,6-bisphosphate => Phosphate + D-fructose-6-phosphate | cytosol | 3.1.3.11 | Q7S_RS21855 or Q7S_RS02305 | -
rxn00786_c0: D-fructose-1,6-bisphosphate D-glyceraldehyde-3-phosphate-lyase (glycerone-phosphate-forming) | D-fructose-1,6-bisphosphate <=> Glycerone-phosphate + Glyceraldehyde3-phosphate | cytosol | 4.1.2.13 | Q7S_RS17580 or Q7S_RS22680 | -

Genes: Q7S_RS03645, Q7S_RS21890, Q7S_RS21855, Q7S_RS02305, Q7S_RS17580, Q7S_RS22680